Cell Envelope Biosynthesis, O antigen Biosynthesis in Pseudomonas putida KT2440
Subsystem of iJN1463_JS (janisshin/putidaBMCA), a genome-scale metabolic model of Pseudomonas putida KT2440. It holds 6 reactions and 9 genes.
The model file names no subsystems; reactions are grouped by the subsystem or pathway that their identifiers have in BiGG, VMH, KEGG or MetaCyc, so a group may be only a fragment of its pathway.

1. UDP D GlcNAc 4 6 dehydratase
   UDP-N-acetyl-D-glucosamine → H2O + UDP 2 acetamido 2 6 dideoxy D xylo 4 hexulose  (cytosol)
   Genes: wbpM

2. UDP 2 acetamido 2 6 dideoxy D xylo 4 hexulose
   H+ + Nicotinamide adenine dinucleotide - reduced + UDP 2 acetamido 2 6 dideoxy D xylo 4 hexulose → Nicotinamide adenine dinucleotide + UDP 2 acetamido 2 deoxy D quinovose  (cytosol)
   Genes: wbpV

3. UDP 2 acetamido 2 deoxy D quinovoseundecaprenylphosphate transferase
   Undecaprenyl phosphate + UDP 2 acetamido 2 deoxy D quinovose → UMP + Undecaprenyl diphospho 2 acetamido 2 deoxy D quinovose  (cytosol)
   Genes: wbpL

4. O specific antigen  B band  Pputida transport via flipase
   Undecaprenyl diphospho 2 acetamido 2 deoxy D quinovose [cytosol] → Undecaprenyl diphospho 2 acetamido 2 deoxy D quinovose [periplasm]

5. Pseudomonas LPS O antigen ligase  periplasm
   Lipopolysaccharide core Pputida + Undecaprenyl diphospho 2 acetamido 2 deoxy D quinovose → H+ + Lipopolysacharide LPS from P putida KT2440 + Undecaprenyl diphosphate  (periplasm)
   Genes: wzy

6. P putida exopolysacharide LPS   transport via ABC system  periplasm to extracellular
   ATP [cytosol] + H2O [cytosol] + Lipopolysacharide LPS from P putida KT2440 [periplasm] → ADP [cytosol] + H+ [cytosol] + Lipopolysacharide LPS from P putida KT2440 [extracellular space] + Phosphate [cytosol]
   Genes: PP_0954 and lptB and PP_0955 and PP_0982 and PP_0983

Genes: wzy, PP_0954, lptB, PP_0955, PP_0982, PP_0983, wbpM, wbpV, wbpL